Methane metabolism in Anaerobaculum hydrogeniformans OS1, ATCC BAA-1850
Subsystem of AGORA 1.03 Anaerobaculum hydrogeniformans OS1, ATCC BAA-1850, a genome-scale metabolic model of Anaerobaculum hydrogeniformans OS1, ATCC BAA-1850. It holds 4 reactions and 5 genes.

reaction | equation | compartment | EC | gene rule | PMID
5FMFURT: 5-formyltransferase | Formylmethanofuran + 5,6,7,8-tetrahydromethanopterin + H+ <=> N(5)-formyl-5,6,7,8-tetrahydromethanopterin + Methanofuran | cytosol | - | 592015.5.peg.2221 | -
MTTH4MPTH: 5,10-Methenyltetrahydromethanopterin 10-hydrolase (decyclizing) | H2O + 5,10-Methenyl-5,6,7,8-tetrahydromethanopterin <=> N(5)-formyl-5,6,7,8-tetrahydromethanopterin + H+ | cytosol | - | 592015.5.peg.2225 | -
FMFUROr: Formylmethanofuran:(NAD) oxidoreductase | Formylmethanofuran + H2O + NAD+ <=> CO2 + Methanofuran + NADH | cytosol | - | 592015.5.peg.2214 and 592015.5.peg.2215 | -
MCOX: 5,10-Methylenetetrahydromethanopterin:coenzyme-F420 oxidoreductase | Coenzyme F420 + H+ + 5,10-Methylenetetrahydromethanopterin <=> Reduced coenzyme F420 + 5,10-Methenyl-5,6,7,8-tetrahydromethanopterin | cytosol | - | 592015.5.peg.2211 | -

Genes: 592015.5.peg.2221, 592015.5.peg.2214, 592015.5.peg.2215, 592015.5.peg.2211, 592015.5.peg.2225